One subsystem of AGORA2 Streptococcus pneumoniae NP112, a genome-scale metabolic model of Streptococcus pneumoniae NP112, version 2.01: 142 reactions and 118 genes.

- 4-Aminobenzoate [extracellular space] + H+ [extracellular space] => 4-Aminobenzoate [cytosol] + H+ [cytosol]. 4-aminobenzoic acid transport via proton symport, no gene assigned.
- Acetaldehyde [extracellular space] <=> Acetaldehyde [cytosol]. Acetaldehyde Reversible Transport, no gene assigned.
- N-acetyl-D-glucosamine [extracellular space] + H+ [extracellular space] => N-acetyl-D-glucosamine [cytosol] + H+ [cytosol]. N-acetylglucosamine transport via proton symport irreversible, no gene assigned.
- N-acetyl-D-glucosamine [extracellular space] + Phosphoenolpyruvate [cytosol] => N-acetyl-D-glucosamine 6-phosphate(2-) [cytosol] + Pyruvate [cytosol]. N-Acetyl-D-glucosamine transport via PEP:Pyr PTS (EC 2.7.1.69), encoded by SPAR141_RS10670 and SPAR141_RS10670 and unknown gene and SPAR141_RS08250.
- N-acetylneuraminate [extracellular space] + ATP [cytosol] + H2O [cytosol] => N-acetylneuraminate [cytosol] + ADP [cytosol] + H+ [cytosol] + phosphate [cytosol]. N-acetylneuraminic acid uptake via ABC transporter, no gene assigned.
- Acetate [extracellular space] <=> Acetate [cytosol]. acetate transporter, no gene assigned.
- L-alanyl-L-aspartate [extracellular space] + ATP [cytosol] + H2O [cytosol] => ADP [cytosol] + L-alanyl-L-aspartate [cytosol] + H+ [cytosol] + phosphate [cytosol]. L-alanyl-L-aspartate transport via ABC system, encoded by SPAR141_RS11595 or SPAR141_RS11605 or SPAR141_RS11600 or (SPAR141_RS09885 or SPAR141_RS06845 or SPAR141_RS13900 or SPAR141_RS11615 or SPAR141_RS04645).
- L-alanyl-L-glutamine [extracellular space] + ATP [cytosol] + H2O [cytosol] => ADP [cytosol] + L-alanyl-L-glutamine [cytosol] + H+ [cytosol] + phosphate [cytosol]. L-alanyl-L-glutamine transport via ABC system, encoded by SPAR141_RS11595 or SPAR141_RS11605 or SPAR141_RS11600 or (SPAR141_RS06845 or SPAR141_RS09885 or SPAR141_RS04645 or SPAR141_RS11615 or SPAR141_RS13900).
- L-alanyl-L-glutamate [extracellular space] + ATP [cytosol] + H2O [cytosol] => ADP [cytosol] + L-alanyl-L-glutamate [cytosol] + H+ [cytosol] + phosphate [cytosol]. L-alanyl-L-glutamate transport via ABC system, encoded by SPAR141_RS11595 or SPAR141_RS11605 or SPAR141_RS11600 or (SPAR141_RS13900 or SPAR141_RS04645 or SPAR141_RS11615 or SPAR141_RS06845 or SPAR141_RS09885).
- L-alanylglycine [extracellular space] + ATP [cytosol] + H2O [cytosol] => ADP [cytosol] + L-alanylglycine [cytosol] + H+ [cytosol] + phosphate [cytosol]. L-alanylglycine transport via ABC system, encoded by SPAR141_RS11595 or SPAR141_RS11605 or SPAR141_RS11600 or (SPAR141_RS13900 or SPAR141_RS04645 or SPAR141_RS11615 or SPAR141_RS09885 or SPAR141_RS06845).
- L-alanyl-L-histidine [extracellular space] + ATP [cytosol] + H2O [cytosol] => ADP [cytosol] + L-alanyl-L-histidine [cytosol] + H+ [cytosol] + phosphate [cytosol]. L-alanyl-L-histidine transport via ABC system, encoded by SPAR141_RS11595 or SPAR141_RS11605 or SPAR141_RS11600 or (SPAR141_RS11615 or SPAR141_RS04645 or SPAR141_RS13900 or SPAR141_RS09885 or SPAR141_RS06845).
- L-alanyl-L-leucine [extracellular space] + ATP [cytosol] + H2O [cytosol] => ADP [cytosol] + L-alanyl-L-leucine [cytosol] + H+ [cytosol] + phosphate [cytosol]. L-alanyl-L-leucine transport via ABC system, encoded by SPAR141_RS11595 or SPAR141_RS11605 or SPAR141_RS11600 or (SPAR141_RS06845 or SPAR141_RS09885 or SPAR141_RS13900 or SPAR141_RS11615 or SPAR141_RS04645).
- L-alanyl-L-threonine [extracellular space] + ATP [cytosol] + H2O [cytosol] => ADP [cytosol] + L-alanyl-L-threonine [cytosol] + H+ [cytosol] + phosphate [cytosol]. L-alanyl-L-threonine transport via ABC system, encoded by SPAR141_RS11595 or SPAR141_RS11605 or SPAR141_RS11600 or (SPAR141_RS09885 or SPAR141_RS06845 or SPAR141_RS04645 or SPAR141_RS11615 or SPAR141_RS13900).
- L-alanine [extracellular space] + H+ [extracellular space] <=> L-alanine [cytosol] + H+ [cytosol]. L-Alanine Reversible Transport via Proton Symport, no gene assigned.
- Arbutin [extracellular space] + Phosphoenolpyruvate [cytosol] => Arbutin 6-phosphate [cytosol] + Pyruvate [cytosol]. arbutin transport via PEP:Pyr PTS, encoded by unknown gene and SPAR141_RS08250 and SPAR141_RS05590 and SPAR141_RS05590 and SPAR141_RS05590.
- L-arabinose [extracellular space] + ATP [cytosol] + H2O [cytosol] => ADP [cytosol] + L-arabinose [cytosol] + H+ [cytosol] + phosphate [cytosol]. L-arabinose transport via ABC system (EC 3.6.3.17), encoded by ((SPAR141_RS11635 or SPAR141_RS11190 or SPAR141_RS13165) and (SPAR141_RS11640 or SPAR141_RS03425) and SPAR141_RS11645) or SPAR141_RS10150.
- L-arginine [extracellular space] + ATP [cytosol] + H2O [cytosol] => ADP [cytosol] + L-arginine [cytosol] + H+ [cytosol] + phosphate [cytosol]. L-arginine transport via ABC system (EC 3.6.3.21), encoded by 760882.3.428_30.peg or 760882.3.766_30.peg.
- L-arginine [extracellular space] + Ornithine [cytosol] <=> L-arginine [cytosol] + Ornithine [extracellular space]. Y+Lat2 Utilized Transport, encoded by 760882.3.2036.peg.
- L-arginine [extracellular space] + H+ [extracellular space] => L-arginine [cytosol] + H+ [cytosol]. L arginine transport in via proton symport, no gene assigned.
- L-asparagine [extracellular space] + H+ [extracellular space] <=> L-asparagine [cytosol] + H+ [cytosol]. L-asparagine reversible transport via proton symport, no gene assigned.
- L-aspartate [extracellular space] + H+ [extracellular space] <=> L-aspartate [cytosol] + H+ [cytosol]. L-aspartate reversible transport via proton symport, no gene assigned.
- calcium(2+) [extracellular space] + H+ [cytosol] => calcium(2+) [cytosol] + H+ [extracellular space]. Calcium transport via proton antiport, irreversible, no gene assigned.
- ATP [cytosol] + Cadmium [cytosol] + H2O [cytosol] => ADP [cytosol] + Cadmium [extracellular space] + H+ [cytosol] + phosphate [cytosol]. cadmium transport out via ABC system (EC 3.6.3.3, 3.6.3.46), encoded by SPAR141_RS12800 or SPAR141_RS06250.
- Cadmium [cytosol] + H+ [extracellular space] + potassium [extracellular space] <=> Cadmium [extracellular space] + H+ [cytosol] + potassium [cytosol]. cadmium transport out via antiport, reversible, encoded by SPAR141_RS11445.
- potassium [extracellular space] <=> potassium [cytosol]. potassium transport via uniport reversible (facilitated diffusion), no gene assigned.
- H+ [extracellular space] + potassium [cytosol] => H+ [cytosol] + potassium [extracellular space]. potassium proton antiporter irreversible, encoded by (SPAR141_RS05210 or SPAR141_RS03370) or (SPAR141_RS03375 or SPAR141_RS05215).
- H+ [extracellular space] + potassium [extracellular space] + Zinc [cytosol] <=> H+ [cytosol] + potassium [cytosol] + Zinc [extracellular space]. Zinc transport out via antiport, encoded by SPAR141_RS11445.
- ATP [cytosol] + H2O [cytosol] + Zinc [extracellular space] => ADP [cytosol] + H+ [cytosol] + phosphate [cytosol] + Zinc [cytosol]. zinc transport via ABC system (EC 3.6.3.5), encoded by SPAR141_RS13200 and SPAR141_RS13195 and unknown gene.
- cellobiose [extracellular space] + Phosphoenolpyruvate [cytosol] => 6-Phospho-beta-D-glucosyl-(1,4)-D-glucose [cytosol] + Pyruvate [cytosol]. cellobiose transport via PEPPyr PTS, encoded by ((SPAR141_RS12360 or SPAR141_RS04130 or SPAR141_RS04385) and (SPAR141_RS05185 or SPAR141_RS04140 or SPAR141_RS12350 or SPAR141_RS04395)) or (SPAR141_RS12355 or SPAR141_RS04135 or SPAR141_RS04375).
- ATP [cytosol] + L-cysteinylglycine [extracellular space] + H2O [cytosol] => ADP [cytosol] + L-cysteinylglycine [cytosol] + H+ [cytosol] + phosphate [cytosol]. L-cysteinylglycine transport via ABC system, encoded by SPAR141_RS11595 or SPAR141_RS11605 or SPAR141_RS11600 or (SPAR141_RS04645 or SPAR141_RS11615 or SPAR141_RS13900 or SPAR141_RS09885 or SPAR141_RS06845).
- CO2 [extracellular space] <=> CO2 [cytosol]. CO2 Transporter via Diffusion, no gene assigned.
- Co2+ [cytosol] <=> Co2+ [extracellular space]. cobalt transport in/out via permease (no H+), encoded by SPAR141_RS03830 or SPAR141_RS11035.
- ATP [cytosol] + L-cysteine [extracellular space] + H2O [cytosol] => ADP [cytosol] + L-cysteine [cytosol] + H+ [cytosol] + phosphate [cytosol]. L-cysteine transport via ABC system (EC 3.6.3.21), encoded by 760882.3.127_19.peg or 760882.3.574_19.peg.
- meso-2,6-Diaminoheptanedioate [extracellular space] + ATP [cytosol] + H2O [cytosol] => meso-2,6-Diaminoheptanedioate [cytosol] + ADP [cytosol] + H+ [cytosol] + phosphate [cytosol]. M-diaminopimelic acid ABC transport, no gene assigned.
- ATP [cytosol] + Gemcitabine [extracellular space] + H2O [cytosol] => ADP [cytosol] + Gemcitabine [cytosol] + H+ [cytosol] + phosphate [cytosol]. Gemcitabine (2,2-difluorodeoxycytidine) Purine nucleoside ABC transporter, encoded by 760882.3.788_22.peg or 760882.3.789_23.peg or 760882.3.790_24.peg or 760882.3.791_25.peg.
- 2,2-Difluorodeoxyuridine [cytosol] => 2,2-Difluorodeoxyuridine [extracellular space]. 2,2-Difluorodeoxyuridine export, encoded by 760882.3.788_22.peg or 760882.3.789_23.peg or 760882.3.790_24.peg or 760882.3.791_25.peg.
- Dephospho-CoA [extracellular space] + 2 H+ [extracellular space] <=> Dephospho-CoA [cytosol] + 2 H+ [cytosol]. dpcoa[c] transporter, no gene assigned.
- Ethanol [extracellular space] + H+ [extracellular space] <=> Ethanol [cytosol] + H+ [cytosol]. ethanol reversible transport via proton symport, no gene assigned.
- ATP [cytosol] + Fe2+ [extracellular space] + H2O [cytosol] => ADP [cytosol] + Fe2+ [cytosol] + H+ [cytosol] + phosphate [cytosol]. iron (II) transport via ABC system, no gene assigned.
- ATP [cytosol] + Fe3+ [extracellular space] + H2O [cytosol] => ADP [cytosol] + Fe3+ [cytosol] + H+ [cytosol] + phosphate [cytosol]. iron (III) transport via ABC system (EC 3.6.3.30), no gene assigned.
- ATP [cytosol] + Folate [cytosol] + H2O [cytosol] => ADP [cytosol] + Folate [extracellular space] + H+ [cytosol] + phosphate [cytosol]. Folate Transport by ABCa11, encoded by 760882.3.2103_27.peg.
- Formate [extracellular space] <=> Formate [cytosol]. formate transport via diffusion, no gene assigned.
- D-Fructose [extracellular space] + Phosphoenolpyruvate [cytosol] => D-Fructose 1-phosphate [cytosol] + Pyruvate [cytosol]. D-fructose transport via PEP:Pyr PTS, encoded by (SPAR141_RS10340 or SPAR141_RS06955) and (SPAR141_RS10340 or SPAR141_RS06955) and SPAR141_RS08250 and unknown gene and (SPAR141_RS06955 or SPAR141_RS10340).
- D-Fructose [extracellular space] <=> D-Fructose [cytosol]. Transport of D-Fructose via Uniport, no gene assigned.
- galactitol [extracellular space] + Phosphoenolpyruvate [cytosol] => Galactitol 1-phosphate [cytosol] + Pyruvate [cytosol]. Galactitol transport via PEP:Pyr PTS, encoded by unknown genes and SPAR141_RS08250 and unknown genes.
- ATP [cytosol] + D-Galactose [extracellular space] + H2O [cytosol] => ADP [cytosol] + D-Galactose [cytosol] + H+ [cytosol] + phosphate [cytosol]. D-galactose transport via ABC system (EC 3.6.3.17), no gene assigned.
- D-Glucosamine [extracellular space] + Phosphoenolpyruvate [cytosol] => D-Glucosamine 6-phosphate [cytosol] + Pyruvate [cytosol]. D-glucosamine transport via PEP:Pyr PTS, encoded by SPAR141_RS08250 and unknown gene.
- glycolaldehyde [extracellular space] <=> glycolaldehyde [cytosol]. Glycoaldehydye reversible transport, no gene assigned.
- D-glucuronate [extracellular space] + H+ [extracellular space] <=> D-glucuronate [cytosol] + H+ [cytosol]. glucuronate transport in via proton symport, no gene assigned.
- ATP [cytosol] + D-glucose [extracellular space] + H2O [cytosol] => ADP [cytosol] + D-glucose [cytosol] + H+ [cytosol] + phosphate [cytosol]. D-glucose transport via ABC system (EC 3.6.3.17), encoded by ((SPAR141_RS11635 or SPAR141_RS11190 or SPAR141_RS13165) and (SPAR141_RS11640 or SPAR141_RS03425) and SPAR141_RS11645) or SPAR141_RS10150.
- D-glucose [extracellular space] + Phosphoenolpyruvate [cytosol] => D-Glucose 6-phosphate [cytosol] + Pyruvate [cytosol]. D-glucose transport via PEP:Pyr PTS, encoded by unknown genes and SPAR141_RS08250 and unknown gene) or (SPAR141_RS06390 and SPAR141_RS06390).
- ATP [cytosol] + L-glutamine [extracellular space] + H2O [cytosol] => ADP [cytosol] + L-glutamine [cytosol] + H+ [cytosol] + phosphate [cytosol]. L-glutamine transport via ABC system (EC 3.6.3.21), encoded by 760882.3.1147_24.peg.
- L-glutamate [extracellular space] + H+ [extracellular space] <=> L-glutamate [cytosol] + H+ [cytosol]. L-glutamate transport via proton symport, reversible, no gene assigned.
- ATP [cytosol] + Glycyl-L-asparagine [extracellular space] + H2O [cytosol] => ADP [cytosol] + Glycyl-L-asparagine [cytosol] + H+ [cytosol] + phosphate [cytosol]. Glycyl-L-asparagine transport via ABC system, encoded by SPAR141_RS11595 or SPAR141_RS11605 or SPAR141_RS11600 or (SPAR141_RS13900 or SPAR141_RS04645 or SPAR141_RS11615 or SPAR141_RS06845 or SPAR141_RS09885).
- ATP [cytosol] + Glycyl-L-aspartate [extracellular space] + H2O [cytosol] => ADP [cytosol] + Glycyl-L-aspartate [cytosol] + H+ [cytosol] + phosphate [cytosol]. Glycyl-L-aspartate transport via ABC system, encoded by SPAR141_RS11595 or SPAR141_RS11605 or SPAR141_RS11600 or (SPAR141_RS09885 or SPAR141_RS06845 or SPAR141_RS04645 or SPAR141_RS11615 or SPAR141_RS13900).
- ATP [cytosol] + glycine betaine [extracellular space] + H2O [cytosol] => ADP [cytosol] + glycine betaine [cytosol] + H+ [cytosol] + phosphate [cytosol]. Glycine betaine transport via ABC system, encoded by SPAR141_RS11465 or SPAR141_RS11460.
- ATP [cytosol] + Gly-Cys [extracellular space] + H2O [cytosol] => ADP [cytosol] + Gly-Cys [cytosol] + H+ [cytosol] + phosphate [cytosol]. Gly-Cys ABC transporter, encoded by SPAR141_RS11595 or SPAR141_RS11605 or SPAR141_RS11600 or (SPAR141_RS06845 or SPAR141_RS09885 or SPAR141_RS04645 or SPAR141_RS11615 or SPAR141_RS13900).
- Glycerol [cytosol] <=> Glycerol [extracellular space]. Glycerol Transport via Channel, encoded by SPAR141_RS13255.
- ATP [cytosol] + Glycyl-L-glutamine [extracellular space] + H2O [cytosol] => ADP [cytosol] + Glycyl-L-glutamine [cytosol] + H+ [cytosol] + phosphate [cytosol]. Glycyl-L-glutamine transport via ABC system, encoded by SPAR141_RS11595 or SPAR141_RS11605 or SPAR141_RS11600 or (SPAR141_RS13900 or SPAR141_RS11615 or SPAR141_RS04645 or SPAR141_RS06845 or SPAR141_RS09885).
- ATP [cytosol] + Glycyl-L-glutamate [extracellular space] + H2O [cytosol] => ADP [cytosol] + Glycyl-L-glutamate [cytosol] + H+ [cytosol] + phosphate [cytosol]. Glycyl-L-glutamate transport via ABC system, encoded by SPAR141_RS11595 or SPAR141_RS11605 or SPAR141_RS11600 or (SPAR141_RS06845 or SPAR141_RS09885 or SPAR141_RS11615 or SPAR141_RS04645 or SPAR141_RS13900).
- Glycylleucine [extracellular space] + H+ [extracellular space] => Glycylleucine [cytosol] + H+ [cytosol]. Transport of Glycylleucine by the Apical Pept1 Amino Acid Transporters, encoded by SPAR141_RS11595 or SPAR141_RS11605 or SPAR141_RS11600 or (SPAR141_RS09885 or SPAR141_RS06845 or SPAR141_RS13900 or SPAR141_RS11615 or SPAR141_RS04645).
- ATP [cytosol] + Glycyl-L-methionine [extracellular space] + H2O [cytosol] => ADP [cytosol] + Glycyl-L-methionine [cytosol] + H+ [cytosol] + phosphate [cytosol]. Glycyl-L-methionine transport via ABC system, encoded by SPAR141_RS11595 or SPAR141_RS11605 or SPAR141_RS11600 or (SPAR141_RS06845 or SPAR141_RS09885 or SPAR141_RS13900 or SPAR141_RS04645 or SPAR141_RS11615).
- ATP [cytosol] + Glycylphenylalanine [extracellular space] + H2O [cytosol] => ADP [cytosol] + Glycylphenylalanine [cytosol] + H+ [cytosol] + phosphate [cytosol]. Glycyl-L-phenylalanine transport via ABC system, encoded by SPAR141_RS11595 or SPAR141_RS11605 or SPAR141_RS11600 or (SPAR141_RS09885 or SPAR141_RS06845 or SPAR141_RS13900 or SPAR141_RS11615 or SPAR141_RS04645).
- ATP [cytosol] + Glycylproline [extracellular space] + H2O [cytosol] => ADP [cytosol] + Glycylproline [cytosol] + H+ [cytosol] + phosphate [cytosol]. Glycyl-L-proline transport via ABC system, encoded by SPAR141_RS11595 or SPAR141_RS11605 or SPAR141_RS11600 or (SPAR141_RS06845 or SPAR141_RS09885 or SPAR141_RS11615 or SPAR141_RS04645 or SPAR141_RS13900).
- ATP [cytosol] + Glycyl-L-tyrosine [extracellular space] + H2O [cytosol] => ADP [cytosol] + Glycyl-L-tyrosine [cytosol] + H+ [cytosol] + phosphate [cytosol]. Glycyl-L-tyrosine transport via ABC system, encoded by SPAR141_RS11595 or SPAR141_RS11605 or SPAR141_RS11600 or (SPAR141_RS04645 or SPAR141_RS11615 or SPAR141_RS13900 or SPAR141_RS09885 or SPAR141_RS06845).
- H2O [extracellular space] <=> H2O [cytosol]. H2O Transport via Diffusion, no gene assigned.
- ATP [cytosol] + H2O [cytosol] + Protoheme [extracellular space] => ADP [cytosol] + H+ [cytosol] + Protoheme [cytosol] + phosphate [cytosol]. Heme transport via ABC system (EC 3.6.3.41), no gene assigned.
- ATP [cytosol] + H2O [cytosol] + Hg2+ [cytosol] => ADP [cytosol] + H+ [cytosol] + Hg2+ [extracellular space] + phosphate [cytosol]. Mercury (Hg+2) ABC transporter, encoded by SPAR141_RS06250 or SPAR141_RS12800.
- H+ [extracellular space] + L-histidine [extracellular space] <=> H+ [cytosol] + L-histidine [cytosol]. L-histidine reversible transport via proton symport, no gene assigned.
- 4-Amino-5-hydroxymethyl-2-methylpyrimidine [extracellular space] + ATP [cytosol] + H2O [cytosol] => 4-Amino-5-hydroxymethyl-2-methylpyrimidine [cytosol] + ADP [cytosol] + H+ [cytosol] + phosphate [cytosol]. Hydroxymethylpyrimidine transport via ABC, encoded by 760882.3.663_26.peg or 760882.3.664_29.peg.
- ATP [cytosol] + H2O [cytosol] + L-isoleucine [extracellular space] => ADP [cytosol] + H+ [cytosol] + L-isoleucine [cytosol] + phosphate [cytosol]. L-isoleucine transport via ABC system, encoded by 760882.3.692_22.peg or 760882.3.694_23.peg or 760882.3.695_26.peg or 760882.3.696_25.peg or 760882.3.697_24.peg.
- L-isoleucine [extracellular space] <=> L-isoleucine [cytosol]. Transport of L-Isoleucine  via Diffusion, encoded by 760882.3.125_29.peg.
- H+ [extracellular space] + L-isoleucine [extracellular space] => H+ [cytosol] + L-isoleucine [cytosol]. L isoleucine transport in via proton symport, encoded by SPAR141_RS05800.
- L-isoleucine [extracellular space] + Sodium [extracellular space] => L-isoleucine [cytosol] + Sodium [cytosol]. Transport of L-Isoleucine  via Sodium Symport, encoded by 760882.3.581_27.peg.
- ATP [cytosol] + H2O [cytosol] + Chicory inulin [extracellular space] => ADP [cytosol] + H+ [cytosol] + Chicory inulin [cytosol] + phosphate [cytosol]. Inulin import through ABC transport system, no gene assigned.
- Lactose [extracellular space] + Phosphoenolpyruvate [cytosol] => Lactose 6-phosphate [cytosol] + Pyruvate [cytosol]. Lactose transport via PEP:Pyr PTS (EC 2.8.3.1), encoded by (SPAR141_RS05205 or SPAR141_RS08285) or (SPAR141_RS05195 or SPAR141_RS08290) or (SPAR141_RS05205 or SPAR141_RS08285).
- ATP [cytosol] + H2O [cytosol] + L-leucine [extracellular space] => ADP [cytosol] + H+ [cytosol] + L-leucine [cytosol] + phosphate [cytosol]. L-leucine transport via ABC system, encoded by 760882.3.692_22.peg or 760882.3.694_23.peg or 760882.3.695_26.peg or 760882.3.696_25.peg or 760882.3.697_24.peg.
- H+ [extracellular space] + L-leucine [extracellular space] <=> H+ [cytosol] + L-leucine [cytosol]. L-leucine reversible transport via proton symport, encoded by SPAR141_RS05800.
- L-leucine [extracellular space] + Sodium [extracellular space] => L-leucine [cytosol] + Sodium [cytosol]. Transport of L-Leucine via Sodium Symport, encoded by 760882.3.581_27.peg.
- H+ [extracellular space] + L-lysine [extracellular space] <=> H+ [cytosol] + L-lysine [cytosol]. L-lysine reversible transport via proton symport, encoded by 760882.3.427_23.peg.
- H+ [extracellular space] + L-lactate [extracellular space] <=> H+ [cytosol] + L-lactate [cytosol]. L-Lactate Reversible Transport via Proton Symport, no gene assigned.
- ATP [cytosol] + H2O [cytosol] + Maltohexaose [extracellular space] => ADP [cytosol] + H+ [cytosol] + Maltohexaose [cytosol] + phosphate [cytosol]. maltohexaose transport via ABC system, encoded by SPAR141_RS12845 or SPAR141_RS12850 or SPAR141_RS12840.
- ATP [cytosol] + H2O [cytosol] + maltotriose [extracellular space] => ADP [cytosol] + H+ [cytosol] + maltotriose [cytosol] + phosphate [cytosol]. Maltotriose transport via ABC system (EC 3.6.3), encoded by unknown gene and SPAR141_RS12840 and SPAR141_RS12845 and SPAR141_RS12850.
- ATP [cytosol] + H2O [cytosol] + Maltose [extracellular space] => ADP [cytosol] + H+ [cytosol] + Maltose [cytosol] + phosphate [cytosol]. maltose transport via ABC system (EC 3.6.3.19), encoded by ((SPAR141_RS11635 or SPAR141_RS11190 or SPAR141_RS13165) and (SPAR141_RS03425 or SPAR141_RS11640) and SPAR141_RS11645) or SPAR141_RS10150 or (SPAR141_RS12850 and SPAR141_RS12845 and SPAR141_RS12840).
- Maltose [extracellular space] + Phosphoenolpyruvate [cytosol] => Maltose 6-phosphate [cytosol] + Pyruvate [cytosol]. maltose transport via PEP:Pyr PTS, encoded by unknown gene and SPAR141_RS08250 and SPAR141_RS06390 and SPAR141_RS06390.
- ATP [cytosol] + H2O [cytosol] + mannotriose (beta-1,4) [extracellular space] => ADP [cytosol] + H+ [cytosol] + mannotriose (beta-1,4) [cytosol] + phosphate [cytosol]. mannotriose transport via ABC transporter, no gene assigned.
- D-Mannose [extracellular space] + Phosphoenolpyruvate [cytosol] => D-Mannose 6-phosphate [cytosol] + Pyruvate [cytosol]. D-mannose transport via PEP:Pyr PTS, encoded by SPAR141_RS04290 or (SPAR141_RS04300 and SPAR141_RS04295 and unknown gene and SPAR141_RS08250 and SPAR141_RS04300).
- ATP [cytosol] + H2O [cytosol] + L-methionyl-L-alanine [extracellular space] => ADP [cytosol] + H+ [cytosol] + L-methionyl-L-alanine [cytosol] + phosphate [cytosol]. L-methionyl-L-alanine transport via ABC system, encoded by SPAR141_RS11595 or SPAR141_RS11605 or SPAR141_RS11600 or (SPAR141_RS13900 or SPAR141_RS04645 or SPAR141_RS11615 or SPAR141_RS09885 or SPAR141_RS06845).
- ATP [cytosol] + H2O [cytosol] + D-Methionine [extracellular space] => ADP [cytosol] + H+ [cytosol] + D-Methionine [cytosol] + phosphate [cytosol]. D-methionine transport via ABC system, encoded by SPAR141_RS03690 and unknown gene and SPAR141_RS03675.
- ATP [cytosol] + H2O [cytosol] + L-Methionine Sulfoxide [extracellular space] => ADP [cytosol] + H+ [cytosol] + L-Methionine Sulfoxide [cytosol] + phosphate [cytosol]. L-methionine S-oxide transport via ABC system, encoded by SPAR141_RS03675 and SPAR141_RS03690 and unknown gene.
- ATP [cytosol] + H2O [cytosol] + L-methionine-R-sulfoxide [extracellular space] => ADP [cytosol] + H+ [cytosol] + L-methionine-R-sulfoxide [cytosol] + phosphate [cytosol]. L-methionine R-oxide transport via ABC system, encoded by unknown gene and SPAR141_RS03690 and SPAR141_RS03675.
- ATP [cytosol] + H2O [cytosol] + L-methionine [extracellular space] => ADP [cytosol] + H+ [cytosol] + L-methionine [cytosol] + phosphate [cytosol]. L-methionine transport via ABC system, encoded by 760882.3.128_25.peg or 760882.3.130_23.peg or 760882.3.131_24.peg or 760882.3.1832_23.peg or 760882.3.458_26.peg or 760882.3.460_27.peg or 760882.3.461_28.peg or 760882.3.639_23.peg.
- Menaquinone 7 [extracellular space] => Menaquinone 7 [cytosol]. Menaquinone secretion (menaquinone 7), no gene assigned.
- D-Mannitol [extracellular space] + Phosphoenolpyruvate [cytosol] => D-Mannitol 1-phosphate [cytosol] + Pyruvate [cytosol]. mannitol transport via PEP:Pyr PTS, encoded by SPAR141_RS04810 and SPAR141_RS04800 and SPAR141_RS04800 and unknown gene and SPAR141_RS08250.
- ATP [cytosol] + H2O [cytosol] + Mn2+ [extracellular space] => ADP [cytosol] + H+ [cytosol] + Mn2+ [cytosol] + phosphate [cytosol]. manganese transport via ABC system (EC 3.6.3.35), encoded by SPAR141_RS10495 and SPAR141_RS10500 and unknown gene and SPAR141_RS10490.
- ATP [cytosol] + H2O [cytosol] + Nicotinate [extracellular space] => ADP [cytosol] + H+ [cytosol] + Nicotinate [cytosol] + phosphate [cytosol]. Nicotinic acid transport in via ABC transporter, encoded by 760882.3.1139.peg.
- H+ [extracellular space] + Sodium [cytosol] <=> H+ [cytosol] + Sodium [extracellular space]. Sodium Proton Antiporter (H:Na Is 1:1), encoded by SPAR141_RS05935 or (SPAR141_RS05935 and unknown gene).
- H+ [cytosol] + Nicotinamide [cytosol] <=> H+ [extracellular space] + Nicotinamide [extracellular space]. Nicotinamide transport by proton symport reversible, no gene assigned.
- Ammonium [extracellular space] <=> Ammonium [cytosol]. Transport of Ammonium ion (EC 3.2.1.18), no gene assigned.
- NMN [extracellular space] => NMN [cytosol]. NMN permease, encoded by 760882.3.1741_8.peg.
- O2 [extracellular space] => O2 [cytosol]. O2 transport in via diffusion, no gene assigned.
- ATP [cytosol] + H2O [cytosol] + Lead [cytosol] => ADP [cytosol] + H+ [cytosol] + Lead [extracellular space] + phosphate [cytosol]. Lead (Pb+2) ABC transporter, encoded by SPAR141_RS06250 or SPAR141_RS12800.
- ATP [cytosol] + H2O [cytosol] + phosphate [extracellular space] => ADP [cytosol] + H+ [cytosol] + 2 phosphate [cytosol]. phosphate transport via ABC system (EC 3.6.3.27), encoded by (SPAR141_RS09290 or SPAR141_RS12730) and (SPAR141_RS09295 or SPAR141_RS12725) and (SPAR141_RS12735 or SPAR141_RS09285 or SPAR141_RS09280) and (SPAR141_RS09300 or SPAR141_RS12720).
- 3 Sodium [extracellular space] + phosphate [extracellular space] => 3 Sodium [cytosol] + phosphate [cytosol]. PIt7ir, encoded by SPAR141_RS05280.
- ATP [cytosol] + H2O [cytosol] + (R)-Pantothenate [extracellular space] => ADP [cytosol] + H+ [cytosol] + phosphate [cytosol] + (R)-Pantothenate [cytosol]. Pantothenate transport via ECF transporter, no gene assigned.
- ATP [cytosol] + H2O [cytosol] + L-proline [extracellular space] => ADP [cytosol] + H+ [cytosol] + phosphate [cytosol] + L-proline [cytosol]. L-proline transport via ABC system, encoded by SPAR141_RS11465 or SPAR141_RS11460.
- ATP [cytosol] + H2O [cytosol] + Putrescine [extracellular space] => ADP [cytosol] + H+ [cytosol] + phosphate [cytosol] + Putrescine [cytosol]. Putrescine-ABC transport (EC 3.6.3.31), encoded by SPAR141_RS09235 and unknown genes and SPAR141_RS09240 and SPAR141_RS09230 and SPAR141_RS09245.
- ATP [cytosol] + H2O [cytosol] + Pyridoxine [extracellular space] => ADP [cytosol] + H+ [cytosol] + phosphate [cytosol] + Pyridoxine [cytosol]. Pyridoxine transport via ECF transporter, encoded by 760882.3.1495_18.peg.
- ATP [cytosol] + H2O [cytosol] + Ubiquinone-8 [extracellular space] => ADP [cytosol] + H+ [cytosol] + phosphate [cytosol] + Ubiquinone-8 [cytosol]. Ubiquinone-8 uptake via ABC transporter, no gene assigned.
- ATP [cytosol] + H2O [cytosol] + Raffinose [extracellular space] => ADP [cytosol] + H+ [cytosol] + phosphate [cytosol] + Raffinose [cytosol]. raffinose transport via ABC system (import), no gene assigned.
- H+ [extracellular space] + Riboflavin [extracellular space] <=> H+ [cytosol] + Riboflavin [cytosol]. riboflavin transport in via proton symport reversible, encoded by SPAR141_RS05250.
- Phosphoenolpyruvate [cytosol] + Salicin [extracellular space] => Pyruvate [cytosol] + Salicin 6-phosphate [cytosol]. salicin transport via PEP:Pyr PTS, encoded by SPAR141_RS05590 and SPAR141_RS08250 and unknown gene and SPAR141_RS05590 and SPAR141_RS05590.
- Phosphoenolpyruvate [cytosol] + D-glucitol [extracellular space] => Pyruvate [cytosol] + D-Sorbitol 6-phosphate [cytosol]. D sorbitol transport via PEPPyr PTS, encoded by unknown genes and SPAR141_RS08250 and unknown genes.
- H+ [extracellular space] + sulfate [extracellular space] <=> H+ [cytosol] + sulfate [cytosol]. sulfate transport in via proton symport, no gene assigned.
- ATP [cytosol] + H2O [cytosol] + Spermidine [extracellular space] => ADP [cytosol] + H+ [cytosol] + phosphate [cytosol] + Spermidine [cytosol]. spermidine transport via ABC system (EC 3.6.3.31), encoded by SPAR141_RS09240 and unknown gene and SPAR141_RS09230 and SPAR141_RS09245 and unknown gene and SPAR141_RS09235 and unknown gene.
- ATP [cytosol] + H2O [cytosol] + Stachyose [extracellular space] => ADP [cytosol] + H+ [cytosol] + phosphate [cytosol] + Stachyose [cytosol]. stachyose transport via ABC system (import), no gene assigned.
- H+ [extracellular space] + Succinate [extracellular space] <=> H+ [cytosol] + Succinate [cytosol]. succinate transport via proton symport, no gene assigned.
- Phosphoenolpyruvate [cytosol] + Sucrose [extracellular space] => Pyruvate [cytosol] + Sucrose 6-phosphate [cytosol]. sucrose transport via PEP:Pyr PTS (EC 2.7.1.69), encoded by SPAR141_RS10890 and unknown gene and SPAR141_RS08250 and SPAR141_RS10890.
- ATP [cytosol] + H2O [cytosol] + Thiamin [extracellular space] => ADP [cytosol] + H+ [cytosol] + phosphate [cytosol] + Thiamin [cytosol]. thiamine transport via ABC system, encoded by 760882.3.2083_25.peg or 760882.3.2084_43.peg or 760882.3.2085_44.peg.
- H+ [extracellular space] + L-threonine [extracellular space] <=> H+ [cytosol] + L-threonine [cytosol]. L-threonine reversible transport via proton symport, no gene assigned.
- H+ [extracellular space] + Trimethylamine N-oxide [extracellular space] <=> H+ [cytosol] + Trimethylamine N-oxide [cytosol]. Trimethylamine N-oxide transport via proton symport, reversible, no gene assigned.
- H+ [extracellular space] + trimethylamine [extracellular space] <=> H+ [cytosol] + trimethylamine [cytosol]. Trimethylamine transport via proton symport, reversible, no gene assigned.
- Phosphoenolpyruvate [cytosol] + Trehalose [extracellular space] => Pyruvate [cytosol] + alpha,alpha-Trehalose 6-phosphate [cytosol]. trehalose transport via PEP:Pyr PTS (EC 2.7.1.69), encoded by SPAR141_RS08250 and unknown gene and SPAR141_RS11575 and SPAR141_RS11575.
- H+ [extracellular space] + uracil [extracellular space] => H+ [cytosol] + uracil [cytosol]. uracil transport in via proton symport, encoded by SPAR141_RS08785.
- ATP [cytosol] + H2O [cytosol] + L-valine [extracellular space] => ADP [cytosol] + H+ [cytosol] + phosphate [cytosol] + L-valine [cytosol]. L-valine transport via ABC system, encoded by 760882.3.692_22.peg or 760882.3.694_23.peg or 760882.3.695_26.peg or 760882.3.696_25.peg or 760882.3.697_24.peg.
- L-valine [extracellular space] <=> L-valine [cytosol]. L-Valine Transport via Diffusion (Extracellular to Cytosol), encoded by 760882.3.125_29.peg.
- H+ [extracellular space] + L-valine [extracellular space] => H+ [cytosol] + L-valine [cytosol]. L valine transport in via proton symport, encoded by SPAR141_RS05800.
- Sodium [extracellular space] + L-valine [extracellular space] => Sodium [cytosol] + L-valine [cytosol]. L-Valine Transport in via Sodium Symport, encoded by 760882.3.581_27.peg.
- H+ [extracellular space] + Xanthine [extracellular space] => H+ [cytosol] + Xanthine [cytosol]. xanthine transport in via proton symport, encoded by 760882.3.1729.peg.
- ATP [cytosol] + H2O [cytosol] + aldehydo-D-xylose [extracellular space] => ADP [cytosol] + H+ [cytosol] + phosphate [cytosol] + aldehydo-D-xylose [cytosol]. D-xylose transport via ABC system, no gene assigned.
- formaldehyde [extracellular space] <=> formaldehyde [cytosol]. Free Diffusion, no gene assigned.
- Chloride [extracellular space] <=> Chloride [cytosol]. Major Facilitator(MFS) TCDB:2.A.1.14.6, no gene assigned.
- 7-Aminoclonazepam [extracellular space] <=> 7-Aminoclonazepam [cytosol]. 7-Aminoclonazepam transport, reversible, hypothetical reaction, no gene assigned.
- 7-Amino Nitrozepam [extracellular space] <=> 7-Amino Nitrozepam [cytosol]. 7-Amino Nitrozepam transport, reversible, hypothetical reaction, no gene assigned.
- Chloramphenicol [extracellular space] <=> Chloramphenicol [cytosol]. Chloramphenicol transport, reversible, hypothetical reaction, no gene assigned.
- Clonazepam [extracellular space] <=> Clonazepam [cytosol]. Clonazepam transport, reversible, hypothetical reaction, no gene assigned.
- Nitrosochloramphenicol [extracellular space] <=> Nitrosochloramphenicol [cytosol]. Nitrosochloramphenicol transport, reversible, hypothetical reaction, no gene assigned.
- Nitrazepam, Benzalin, Neozepam [extracellular space] <=> Nitrazepam, Benzalin, Neozepam [cytosol]. Nitrazepam transport, reversible, hypothetical reaction, no gene assigned.
- ATP [cytosol] + Cu2+ [extracellular space] + H2O [cytosol] => ADP [cytosol] + Cu2+ [cytosol] + H+ [cytosol] + phosphate [cytosol]. Copper transport via ABC system (EC 3.6.3.4), encoded by SPAR141_RS06250 or SPAR141_RS12800.
- ATP [cytosol] + Cu2+ [cytosol] + H2O [cytosol] => ADP [cytosol] + Cu2+ [extracellular space] + H+ [cytosol] + phosphate [cytosol]. Copper export via ATPase (EC 3.6.3, 3.6.3.4), encoded by SPAR141_RS06250 or SPAR141_RS12800.
- ATP [cytosol] + H2O [cytosol] + magnesium [extracellular space] => ADP [cytosol] + H+ [cytosol] + magnesium [cytosol] + phosphate [cytosol]. magnesium transport via ABC system (EC 3.6.3.2), no gene assigned.
- magnesium [cytosol] <=> magnesium [extracellular space]. magnesium transport in/out via permease (no H+), encoded by SPAR141_RS11035 or SPAR141_RS03830.

Subsystem: Transport, extracellular